# Taurine and hypotaurine metabolism - Haemophilus influenzae Hi375
KEGG pathway hih00430
Organism: Haemophilus influenzae Hi375 (Prokaryotes > Bacteria > other Gammaproteobacteria > Haemophilus)
Derived from the reference map by orthology, which does not show that the pathway is active here.
Class: Metabolism > Metabolism of other amino acids

Phosphate acetyltransferase-acetate kinase pathway, acetyl-CoA => acetate (module M00579, complete in this genome):
(1) Acetyl-CoA <=> Acetyl phosphate. Acetyl-CoA + Orthophosphate <=> CoA + Acetyl phosphate (R00230, EC 2.3.1.8). Catalysed by phosphate acetyltransferase: NF38_08130.
(2) Acetyl phosphate <=> Acetate. ATP + Acetate <=> ADP + Acetyl phosphate (R00315, EC 2.7.2.1). Catalysed by acetate kinase: NF38_08125.

Modules complete in this genome:
Phosphate acetyltransferase-acetate kinase pathway, acetyl-CoA => acetate (M00579)
